Path2Models BMID000000141374: Biosynthesis of vancomycin group antibiotics
Organism: Bacillus weihenstephanensis (strain KBAB4)
1 reaction and 2 genes.
The model assigns no subsystems; reactions are grouped by the KEGG pathway of their KEGG reaction, so a group may be only a fragment of its pathway. Arrows are two-way because the pipeline did not curate directions.

reaction | equation | compartment | EC | gene rule | PMID
dTDPglucose 4,6-hydro-lyase | H2O + dTDP-4-dehydro-6-deoxy-alpha-D-glucose ⇌ dTDP-alpha-D-glucose | intracellular | 4.2.1.46 | BcerKBAB4_1124 or MetaCyc_GHRU_1239_MONOMER | -